Lysine biosynthesis in Gardnerella vaginalis
Subsystem of 2702.151 (emmamglass/bacterialvaginosis_interactions), a genome-scale metabolic model of Gardnerella vaginalis. It holds 4 reactions and 8 genes.
The model file names no subsystems; reactions are grouped by the subsystem or pathway that their identifiers have in BiGG, VMH, KEGG or MetaCyc, so a group may be only a fragment of its pathway.
Gene identifiers with a prefix, such as sgo:SGO_0459, appear to be sequence matches in KEGG and can belong to other species.

1. N-Succinyl-LL-2,6-diaminoheptanedioate amidohydrolase (rxn01973_c), EC 3.5.1.18
   N-Succinyl-L-2,6-diaminopimelate + H2O <=> LL-2,6-Diaminopimelate + Succinate  (cytosol)
   Genes: sgo:SGO_0459

2. Acetyl-L,L-diaminopimelate aminotransferase (rxn03086_c), EC 2.6.1.-
   N-acetyl-LL-2,6-diaminopimelate + 2-Oxoglutarate <=> L-2-Acetamido-6-oxopimelate + L-Glutamate  (cytosol)
   Genes: ppy:PPE_03297

3. Udp-N-Acetylmuramoyl-L-Alanyl-D-Glutamate:(L)-Meso-2,6-Diaminoheptanedioate Gamma-Ligase (Adp-Forming) (rxn02011_c), EC 6.3.2.13
   meso-2,6-Diaminopimelate + UDP-N-acetylmuramoyl-L-alanyl-D-glutamate + ATP => UDP-N-acetylmuramoyl-L-alanyl-D-gamma-glutamyl-meso-2-6-diaminopimelate + ADP + Phosphate + H+  (cytosol)
   Genes: blo:BL1356 or meth:MBMB1_0511 or sclf:BB341_21610 or smur:BWP33_05770

4. UDP-N-acetylmuramoyl-L-alanyl-D-glutamyl-meso-2,6-diaminopimeloyl-D-alanyl-D-alanine synthetase (rxn13914_c), EC 6.3.2.10, 6.3.2.15
   UDP-N-acetylmuramoyl-L-alanyl-D-gamma-glutamyl-meso-2-6-diaminopimelate + ATP + Ala-Ala <=> UDP-N-acetylmuramoyl-L-alanyl-D-glutamyl-6-carboxy-L-lysyl-D-alanyl- D-alanine + ADP + Phosphate + H+  (cytosol)
   Genes: gva:HMPREF0424_1105 or slac:SKTS_14590

Genes: gva:HMPREF0424_1105, slac:SKTS_14590, sgo:SGO_0459, ppy:PPE_03297, blo:BL1356, meth:MBMB1_0511, sclf:BB341_21610, smur:BWP33_05770